Genome-scale model of Yarrowia lipolytica W29 (yhong075-sketch/iyali26_gem): Transport, extracellular
Organism: Yarrowia lipolytica
160 reactions and 157 genes.

- (R)-mevalonate [extracellular] ⇌ (R)-mevalonate [cytoplasm]. (R)-mevalonate transport, no gene assigned. MetaNetX MNXR105406.
- (R,R)-2,3-butanediol [cytoplasm] ⇌ (R,R)-2,3-butanediol [extracellular]. (R,R)-butanediol transport, no gene assigned. MetaNetX MNXR96329.
- 5-formyltetrahydrofolic acid [extracellular] ⇌ 5-formyltetrahydrofolic acid [cytoplasm]. 5-formyltetrahydrofolic acid transport, no gene assigned. MetaNetX MNXR152707.
- acetate [cytoplasm] ⇌ acetate [extracellular]. acetate transport, encoded by YALI1_E05180g or YALI1_C32119g or COBRAProtein695 or YALI1_E32315g or YALI1_F17569g or YALI1_F21728g. MetaNetX MNXR198283.
- allantoate [extracellular] → allantoate [cytoplasm]. allantoate uniport, encoded by YALI1_C18872g or YALI1_C24165g or YALI1_D07486g or YALI1_D17299g or YALI1_F21908g. MetaNetX MNXR95773.
- allantoin [extracellular] → allantoin [cytoplasm]. allantoin uniport, encoded by COBRAProtein712. MetaNetX MNXR198871.
- ammonium [extracellular] ⇌ ammonium [cytoplasm]. ammonia transport, encoded by YALI1_E32180g or YALI1_F17337g or COBRAProtein716 or YALI1_A20201g or YALI1_F22568g or YALI1_A02653g or YALI1_B18292g.
- episterol [extracellular] ⇌ episterol [cytoplasm]. episterol transport, encoded by YALI1_E17699g or YALI1_F23922g or YALI1_D34149g or YALI1_B03910g or YALI1_C28310g or YALI1_B17155g. MetaNetX MNXR97944.
- ergosterol [extracellular] ⇌ ergosterol [cytoplasm]. ergosterol transport, encoded by YALI1_E17699g or YALI1_F23922g or YALI1_D34149g or YALI1_B03910g or YALI1_C28310g or YALI1_B17155g. MetaNetX MNXR97950.
- ethanolamine [extracellular] ⇌ ethanolamine [cytoplasm]. ethanolamine transport, no gene assigned. Rhea 32747, 32748; MetaNetX MNXR97974.
- fecosterol [extracellular] ⇌ fecosterol [cytoplasm]. fecosterol transport, encoded by YALI1_B03910g or YALI1_F23922g or YALI1_B17155g or YALI1_C28310g or YALI1_E17699g. MetaNetX MNXR99529.
- folate [extracellular] ⇌ folate [cytoplasm]. folic acid transport, no gene assigned. MetaNetX MNXR146809.
- glutathione [extracellular] → glutathione [cytoplasm]. glutathione transport (EC 7.4.2.10), encoded by YALI1_C31122g. MetaNetX MNXR100448.
- 1-(sn-glycero-3-phospho)-1D-myo-inositol [extracellular] ⇌ 1-(sn-glycero-3-phospho)-1D-myo-inositol [cytoplasm]. glycero-3-phospho-1-inositol transport, encoded by YALI1_D10768g. Rhea 32915, 32916; MetaNetX MNXR99888.
- sn-glycero-3-phosphocholine [extracellular] ⇌ sn-glycero-3-phosphocholine [cytoplasm]. glycero-3-phosphocholine transport, encoded by YALI1_D10768g. Rhea 32911, 32912; MetaNetX MNXR99874.
- isoamyl acetate [cytoplasm] → isoamyl acetate [extracellular]. isoamyl acetate transport, no gene assigned. MetaNetX MNXR100774.
- (R)-carnitine [extracellular] ⇌ (R)-carnitine [cytoplasm]. L-carnitine transport, encoded by YALI1_C10232g. Rhea 34959, 34960; MetaNetX MNXR96906.
- lanosterol [extracellular] ⇌ lanosterol [cytoplasm]. lanosterol transport, encoded by YALI1_E17699g or YALI1_F23922g or YALI1_D34149g or YALI1_B03910g or YALI1_C28310g or YALI1_B17155g. MetaNetX MNXR101014.
- nicotinate [extracellular] ⇌ nicotinate [cytoplasm]. nicotinate transport, encoded by YALI1_F27989g or YALI1_E32241g or YALI1_F25984g or YALI1_C11773g or YALI1_D12723g or YALI1_F35868g or YALI1_E24113g or YALI1_D15030g or YALI1_C03848g or YALI1_E24318g or YALI1_F08885g or YALI1_F36094g. MetaNetX MNXR101808.
- spermidine [extracellular] ⇌ 2 H+_p+1 [cytoplasm] + H+_p+1 [extracellular] + spermidine [cytoplasm]. spermidine transport, encoded by YALI1_A07014g or YALI1_F05509g or YALI1_C22751g or YALI1_B05609g or COBRAProtein785 or YALI1_C00550g or YALI1_C10232g or YALI1_B12781g or YALI1_D11810g or YALI1_F02074g or YALI1_E24567g or YALI1_B25360g or YALI1_B26205g or YALI1_D18890g or YALI1_B21538g or YALI1_B25553g or YALI1_F26427g or YALI1_C13768g or YALI1_B25906g or YALI1_C24567g or YALI1_C05972g or YALI1_F10342g or COBRAProtein847 or YALI1_B23017g or YALI1_D26438g or YALI1_D22274g or YALI1_F18835g or YALI1_F37272g or YALI1_A11654g or COBRAProtein849 or YALI1_C10293g or YALI1_D32619g or COBRAProtein827 or YALI1_C15048g or YALI1_F05574g or YALI1_B11448g or YALI1_D27808g or YALI1_C01129g or YALI1_B27564g or COBRAProtein831 or YALI1_D25359g or YALI1_C24488g or YALI1_E25364g or YALI1_A19862g or YALI1_A15624g or YALI1_F18429g or YALI1_F32910g or YALI1_F11396g or YALI1_F04185g or YALI1_C06006g. MetaNetX MNXR104496.
- H+_p+1 [extracellular] + 8-amino-7-oxononanoate [extracellular] ⇌ H+_p+1 [cytoplasm] + 8-amino-7-oxononanoate [cytoplasm]. 8-Amino-7-oxononanoate transport, encoded by YALI1_F01755g or COBRAProtein685 or COBRAProtein690 or YALI1_D21631g or COBRAProtein683 or YALI1_D00515g or YALI1_E21552g or COBRAProtein684.
- H+_p+1 [extracellular] + (R)-lactate [extracellular] ⇌ (R)-lactate [cytoplasm] + H+_p+1 [cytoplasm]. D-lactate transport, encoded by YALI1_B25506g or COBRAProtein759 or YALI1_C21946g or YALI1_C29538g or YALI1_D25400g or YALI1_D32568g. MetaNetX MNXR97840.
- H+_p+1 [extracellular] + L-glycine [extracellular] ⇌ H+_p+1 [cytoplasm] + L-glycine [cytoplasm]. glycine transport, encoded by YALI1_B21538g or YALI1_B25553g or YALI1_B25906g or YALI1_C13768g or YALI1_C24567g or COBRAProtein785 or YALI1_F26427g or YALI1_C00550g or YALI1_D18890g or YALI1_B12781g.
- H+_p+1 [extracellular] + guanine [extracellular] ⇌ H+_p+1 [cytoplasm] + guanine [cytoplasm]. guanine transport, encoded by YALI1_D09453g or YALI1_F38220g. Rhea 71531, 71532; MetaNetX MNXR191959.
- H+_p+1 [extracellular] + L-alanine [extracellular] ⇌ H+_p+1 [cytoplasm] + L-alanine [cytoplasm]. L-alanine transport, encoded by YALI1_B21538g or YALI1_B25553g or YALI1_B25906g or YALI1_C13768g or YALI1_C24567g or COBRAProtein785 or YALI1_F26427g or YALI1_B12781g or YALI1_D18890g or YALI1_C00550g.
- H+_p+1 [extracellular] + L-arginine [extracellular] ⇌ H+_p+1 [cytoplasm] + L-arginine [cytoplasm]. L-arganine transport, encoded by YALI1_B21538g or YALI1_B25553g or YALI1_B25906g or YALI1_C13768g or YALI1_C24567g or COBRAProtein785 or YALI1_F26427g or YALI1_B25360g or YALI1_C00550g.
- H+_p+1 [extracellular] + L-asparagine [extracellular] ⇌ H+_p+1 [cytoplasm] + L-asparagine [cytoplasm]. L-asparagine transport, encoded by YALI1_B21538g or YALI1_B25553g or YALI1_B25906g or YALI1_C13768g or YALI1_C24567g or COBRAProtein785 or YALI1_F26427g or YALI1_C00550g or YALI1_D18890g or YALI1_E24567g.
- H+_p+1 [extracellular] + L-aspartate [extracellular] ⇌ H+_p+1 [cytoplasm] + L-aspartate [cytoplasm]. L-aspartate transport, encoded by YALI1_B21538g or YALI1_B25553g or YALI1_B25906g or YALI1_C13768g or YALI1_C24567g or COBRAProtein785 or YALI1_F26427g. MetaNetX MNXR96106.
- H+_p+1 [extracellular] + L-cysteine [extracellular] ⇌ H+_p+1 [cytoplasm] + L-cysteine [cytoplasm]. L-cystine transport, encoded by YALI1_B21538g or YALI1_B25553g or YALI1_B25906g or YALI1_C13768g or YALI1_C24567g or COBRAProtein785 or YALI1_F26427g or YALI1_E24567g or YALI1_C00550g or YALI1_D18890g.
- H+_p+1 [extracellular] + L-glutamate [extracellular] ⇌ H+_p+1 [cytoplasm] + L-glutamate [cytoplasm]. L-glutamate transport, encoded by YALI1_C29920g or YALI1_B21538g or YALI1_B25553g or YALI1_B25906g or YALI1_C13768g or YALI1_C24567g or COBRAProtein785 or YALI1_F26427g or YALI1_C00550g or YALI1_D18890g. Rhea 70955, 70956; MetaNetX MNXR100300.
- H+_p+1 [extracellular] + L-glutamine [extracellular] ⇌ H+_p+1 [cytoplasm] + L-glutamine [cytoplasm]. L-glutamine transport, encoded by YALI1_B21538g or YALI1_B25553g or YALI1_B25906g or YALI1_C13768g or YALI1_C24567g or COBRAProtein785 or YALI1_F26427g.
- H+_p+1 [extracellular] + L-histidine [extracellular] ⇌ H+_p+1 [cytoplasm] + L-histidine [cytoplasm]. L-histidine transport, encoded by YALI1_B21538g or YALI1_B25553g or YALI1_B25906g or YALI1_C13768g or YALI1_C24567g or COBRAProtein785 or YALI1_F26427g.
- H+_p+1 [extracellular] + L-isoleucine [extracellular] ⇌ H+_p+1 [cytoplasm] + L-isoleucine [cytoplasm]. L-isoleucine transport, encoded by YALI1_B21538g or YALI1_B25906g or YALI1_B25553g or YALI1_C13768g or YALI1_C24567g or COBRAProtein785 or YALI1_F26427g.
- H+_p+1 [extracellular] + L-leucine [extracellular] ⇌ H+_p+1 [cytoplasm] + L-leucine [cytoplasm]. L-leucine transport, encoded by YALI1_B21538g or YALI1_B25553g or YALI1_B25906g or YALI1_C13768g or YALI1_C24567g or COBRAProtein785 or YALI1_F26427g.
- H+_p+1 [extracellular] + L-lysine [extracellular] ⇌ H+_p+1 [cytoplasm] + L-lysine [cytoplasm]. L-lysine transport, encoded by YALI1_B12781g or YALI1_B25360g or YALI1_B21538g or YALI1_B25553g or YALI1_B25906g or YALI1_C13768g or YALI1_C24567g or COBRAProtein785 or YALI1_F26427g.
- H+_p+1 [extracellular] + L-methionine [extracellular] ⇌ H+_p+1 [cytoplasm] + L-methionine [cytoplasm]. L-methionine transport, encoded by YALI1_F33189g or YALI1_C00550g or COBRAProtein785 or YALI1_D19951g or YALI1_F10253g or YALI1_B21538g or YALI1_C10232g or YALI1_B12781g or YALI1_D11810g or YALI1_F02074g or YALI1_C24567g or YALI1_F26427g or YALI1_E24567g or YALI1_C13768g or YALI1_B25360g or YALI1_B26205g or YALI1_B25553g or YALI1_B25906g or YALI1_D18890g.
- H+_p+1 [extracellular] + L-phenylalanine [extracellular] ⇌ H+_p+1 [cytoplasm] + L-phenylalanine [cytoplasm]. L-phenylalanine transport, encoded by YALI1_B21538g or YALI1_B25906g or YALI1_B25553g or YALI1_C13768g or YALI1_C24567g or COBRAProtein785 or YALI1_F26427g.
- H+_p+1 [extracellular] + L-proline [extracellular] ⇌ H+_p+1 [cytoplasm] + L-proline [cytoplasm]. L-proline transport, encoded by YALI1_B21538g or YALI1_B25553g or YALI1_B25906g or YALI1_C13768g or YALI1_C24567g or COBRAProtein785 or YALI1_F26427g or YALI1_B12781g or YALI1_D18890g. Rhea 28963, 28964; MetaNetX MNXR146138.
- H+_p+1 [extracellular] + L-serine [extracellular] ⇌ H+_p+1 [cytoplasm] + L-serine [cytoplasm]. L-serine transport, encoded by YALI1_B21538g or YALI1_B25553g or YALI1_B25906g or YALI1_C13768g or YALI1_C24567g or COBRAProtein785 or YALI1_F26427g or YALI1_E24567g or YALI1_C00550g or YALI1_D18890g.
- H+_p+1 [extracellular] + L-threonine [extracellular] ⇌ H+_p+1 [cytoplasm] + L-threonine [cytoplasm]. L-threonine transport, encoded by YALI1_B21538g or YALI1_B25906g or YALI1_B25553g or YALI1_C13768g or YALI1_C24567g or COBRAProtein785 or YALI1_F26427g.
- H+_p+1 [extracellular] + L-tryptophan [extracellular] ⇌ H+_p+1 [cytoplasm] + L-tryptophan [cytoplasm]. L-tryptophan transport, encoded by YALI1_B21538g or YALI1_B25553g or YALI1_B25906g or YALI1_C13768g or YALI1_C24567g or COBRAProtein785 or YALI1_F26427g. Rhea 70947, 70948; MetaNetX MNXR146605.
- H+_p+1 [extracellular] + L-tyrosine [extracellular] ⇌ H+_p+1 [cytoplasm] + L-tyrosine [cytoplasm]. L-tyrosine transport, encoded by YALI1_B21538g or YALI1_B25553g or YALI1_B25906g or YALI1_C13768g or YALI1_C24567g or COBRAProtein785 or YALI1_F26427g. Rhea 68572, 68573; MetaNetX MNXR105002.
- H+_p+1 [extracellular] + L-valine [extracellular] ⇌ H+_p+1 [cytoplasm] + L-valine [cytoplasm]. L-valine transport, encoded by YALI1_B21538g or YALI1_B25906g or YALI1_B25553g or YALI1_C13768g or YALI1_C24567g or COBRAProtein785 or YALI1_F26427g.
- H+_p+1 [extracellular] + ornithine [extracellular] ⇌ H+_p+1 [cytoplasm] + ornithine [cytoplasm]. orntithine transport, encoded by YALI1_B21538g or YALI1_B25553g or YALI1_B25906g or YALI1_C13768g or YALI1_C24567g or COBRAProtein785 or YALI1_F26427g or YALI1_B25360g or YALI1_C00550g. MetaNetX MNXR102224.
- H+_p+1 [extracellular] + (R)-pantothenate [extracellular] ⇌ H+_p+1 [cytoplasm] + (R)-pantothenate [cytoplasm]. pantothenate transport, encoded by YALI1_F10122g. MetaNetX MNXR103053.
- phosphate [extracellular] + H+_p+1 [extracellular] ⇌ H+_p+1 [cytoplasm] + phosphate [cytoplasm]. phosphate transport, encoded by COBRAProtein822 or YALI1_E36540g or YALI1_D10768g or COBRAProtein820 or COBRAProtein821.
- H+_p+1 [extracellular] + potassium_K.H [extracellular] ⇌ H+_p+1 [cytoplasm] + potassium_K.H [cytoplasm]. potassium transport, encoded by YALI1_B23153g. MetaNetX MNXR02.
- H+_p+1 [cytoplasm] + putrescine [extracellular] ⇌ H+_p+1 [extracellular] + putrescine [cytoplasm]. putrescine transport, encoded by YALI1_A07014g or YALI1_F05509g or YALI1_C05972g or YALI1_F10342g or COBRAProtein847 or YALI1_B23017g or YALI1_D26438g or YALI1_D22274g or YALI1_F18835g or YALI1_F37272g or YALI1_A11654g or COBRAProtein849 or YALI1_C10293g or YALI1_D32619g or COBRAProtein827 or YALI1_C15048g or YALI1_F05574g or YALI1_B11448g or YALI1_D27808g or YALI1_C01129g or YALI1_B27564g or COBRAProtein831 or YALI1_D25359g or YALI1_C24488g or YALI1_E25364g or YALI1_A19862g or YALI1_A15624g or YALI1_F18429g or YALI1_F32910g or YALI1_F11396g or YALI1_F04185g or YALI1_C06006g.
- H+_p+1 [extracellular] + gamma-aminobutyrate [extracellular] → H+_p+1 [cytoplasm] + gamma-aminobutyrate [cytoplasm]. 4-aminobutyrate transport, encoded by YALI1_B12781g or YALI1_D18890g or COBRAProtein683 or COBRAProtein684 or COBRAProtein685 or YALI1_D00515g or YALI1_D21631g or COBRAProtein690 or YALI1_F01755g.
- H+_p+1 [extracellular] + pyruvate [extracellular] ⇌ pyruvate [cytoplasm] + H+_p+1 [cytoplasm]. pyruvate transport, encoded by YALI1_C21946g or YALI1_C29538g or YALI1_D25400g or YALI1_D32568g or YALI1_B25506g or COBRAProtein759.
- H+_p+1 [extracellular] + sodium_Na.H [cytoplasm] ⇌ H+_p+1 [cytoplasm] + sodium_Na.H [extracellular]. sodium proton antiporter, encoded by YALI1_C00999g or YALI1_E02678g. MetaNetX MNXR02.
- H+_p+1 [cytoplasm] + spermine [extracellular] ⇌ H+_p+1 [extracellular] + spermine [cytoplasm]. spermine transport, encoded by YALI1_A07014g or YALI1_F05509g or YALI1_C05972g or YALI1_F10342g or COBRAProtein847 or YALI1_B23017g or YALI1_D26438g or YALI1_D22274g or YALI1_F18835g or YALI1_F37272g or YALI1_A11654g or COBRAProtein849 or YALI1_C10293g or YALI1_D32619g or COBRAProtein827 or YALI1_C15048g or YALI1_F05574g or YALI1_B11448g or YALI1_D27808g or YALI1_C01129g or YALI1_B27564g or COBRAProtein831 or YALI1_D25359g or YALI1_C24488g or YALI1_E25364g or YALI1_A19862g or YALI1_A15624g or YALI1_F18429g or YALI1_F32910g or YALI1_F11396g or YALI1_F04185g or YALI1_C06006g. MetaNetX MNXR104501.
- H+_p+1 [extracellular] + 5-aminolevulinate [extracellular] → H+_p+1 [cytoplasm] + 5-aminolevulinate [cytoplasm]. 5-aminolevulinate transport, encoded by COBRAProtein683 or COBRAProtein684 or COBRAProtein685 or YALI1_D00515g or YALI1_D21631g or COBRAProtein690 or YALI1_F01755g. Rhea 64816, 64817; MetaNetX MNXR95062.
- 2 H+_p+1 [extracellular] + urea [extracellular] ⇌ 2 H+_p+1 [cytoplasm] + urea [cytoplasm]. urea transport (EC 3.5.1.5), encoded by YALI1_B05609g or YALI1_C22751g. KEGG R00131; MetaNetX MNXR195605.
- H+_p+1 [extracellular] ⇌ H+_p+1 [cytoplasm]. H+ diffusion, no gene assigned. MetaNetX MNXR02.
- 2-oxobutanoate [extracellular] + H+_p+1 [cytoplasm] ⇌ 2-oxobutanoate [cytoplasm]. 2-oxobutanoate transport via proton symport, no gene assigned. MetaNetX MNXR94813.
- H+_p+1 [extracellular] + Gly-Asp [extracellular] ⇌ H+_p+1 [cytoplasm] + Gly-Asp [cytoplasm]. Gly-Asp transport via proton antiport, no gene assigned. MetaNetX MNXR02.
- H+_p+1 [extracellular] + Gly_Glu [extracellular] ⇌ H+_p+1 [cytoplasm] + Gly_Glu [cytoplasm]. Gly-glu transport via proton antiport, no gene assigned. MetaNetX MNXR02.
- H+_p+1 [extracellular] + Gly-Pro [extracellular] ⇌ H+_p+1 [cytoplasm] + Gly-Pro [cytoplasm]. Gly-Pro transport via proton antiport, no gene assigned. MetaNetX MNXR02.
- H+_p+1 [extracellular] + adenine [extracellular] → H+_p+1 [cytoplasm] + adenine [cytoplasm]. adenine transport, encoded by YALI1_D09453g or YALI1_F38220g. Rhea 28719, 28720; MetaNetX MNXR95446.
- H+_p+1 [extracellular] + biotin [extracellular] → H+_p+1 [cytoplasm] + biotin [cytoplasm]. biotin uptake, encoded by YALI1_F18152g or COBRAProtein721 or COBRAProtein725 or YALI1_C00826g or YALI1_C24611g or YALI1_C24647g. MetaNetX MNXR96334.
- H+_p+1 [extracellular] + choline [extracellular] → H+_p+1 [cytoplasm] + choline [cytoplasm]. choline transport, encoded by COBRAProtein721.
- H+_p+1 [extracellular] + cytidine [extracellular] → H+_p+1 [cytoplasm] + cytidine [cytoplasm]. cytidine transport, encoded by YALI1_C32156g.
- H+_p+1 [extracellular] + cytosine [extracellular] → H+_p+1 [cytoplasm] + cytosine [cytoplasm]. cytosine transport, encoded by YALI1_D09453g or YALI1_F38220g. Rhea 29935, 29936; MetaNetX MNXR96929.
- H+_p+1 [extracellular] + D-fructose [extracellular] → H+_p+1 [cytoplasm] + D-fructose [cytoplasm]. D-fructose transport, encoded by YALI1_F25587g. MetaNetX MNXR153616.
- H+_p+1 [extracellular] + D-mannose [extracellular] → H+_p+1 [cytoplasm] + D-mannose [cytoplasm]. D-mannose transport, encoded by YALI1_F25587g.
- H+_p+1 [extracellular] + glycerol [extracellular] → H+_p+1 [cytoplasm] + glycerol [cytoplasm]. glycerol transport, encoded by YALI1_E35652g or YALI1_A08672g or YALI1_D01234g or YALI1_C06222g or YALI1_F32841g or YALI1_B22321g or YALI1_C23601g. Rhea 29675, 29676; MetaNetX MNXR100343.
- glycerol [cytoplasm] → glycerol [extracellular]. glycerol transport via channel, encoded by YALI1_F00616g. Rhea 29675, 29676; MetaNetX MNXR100343.
- H+_p+1 [extracellular] + myo-inositol [extracellular] → H+_p+1 [cytoplasm] + myo-inositol [cytoplasm]. inositol transport, encoded by YALI1_F31381g.
- H+_p+1 [extracellular] + (S)-lactate [extracellular] → (S)-lactate [cytoplasm] + H+_p+1 [cytoplasm]. L-lactate transport, encoded by YALI1_C21946g or YALI1_C29538g or YALI1_D25400g or YALI1_D32568g or YALI1_B25506g or COBRAProtein759.
- H+_p+1 [extracellular] + S-adenosyl-L-methionine [extracellular] → H+_p+1 [cytoplasm] + S-adenosyl-L-methionine [cytoplasm]. S-adenosyl-L-methionine transport, encoded by YALI1_B21538g or YALI1_B25553g or YALI1_B25906g or YALI1_C13768g or YALI1_C24567g or COBRAProtein785 or YALI1_F26427g. MetaNetX MNXR198603.
- H+_p+1 [extracellular] + S-methyl-L-methionine [extracellular] → H+_p+1 [cytoplasm] + S-methyl-L-methionine [cytoplasm]. S-methylmethionine permease, encoded by YALI1_B21538g or YALI1_B25906g or YALI1_C13768g. MetaNetX MNXR145646.
- H+_p+1 [extracellular] + thiamine [extracellular] → H+_p+1 [cytoplasm] + thiamine [cytoplasm]. thiamine transport, encoded by YALI1_D25037g.
- H+_p+1 [extracellular] + uracil [extracellular] → H+_p+1 [cytoplasm] + uracil [cytoplasm]. uracil transport, encoded by COBRAProtein712. Rhea 29239, 29240; MetaNetX MNXR195603.
- H+_p+1 [extracellular] + uridine [extracellular] → H+_p+1 [cytoplasm] + uridine [cytoplasm]. uridine transport, encoded by COBRAProtein712.
- H+_p+1 [extracellular] + 5-aminopentanoate [extracellular] → H+_p+1 [cytoplasm] + 5-aminopentanoate [cytoplasm]. 5-aminopentanoate transport via  proton symport, encoded by YALI1_F02074g. MetaNetX MNXR137085.
- H+_p+1 [extracellular] + (R)-3-Hydroxybutanoate [extracellular] → H+_p+1 [cytoplasm] + (R)-3-Hydroxybutanoate [cytoplasm]. (R)-3-Hydroxybutanoate transport via H+ symport, encoded by YALI1_A00538g. Rhea 81351, 81352; MetaNetX MNXR131363.
- H+_p+1 [extracellular] + 5-Keto-D-Gluconic Acid [extracellular] → H+_p+1 [cytoplasm] + 5-Keto-D-Gluconic Acid [cytoplasm]. 5-Dehydro-D-gluconate transport via proton symport, no gene assigned. MetaNetX MNXR02.
- H+_p+1 [extracellular] + 3-oxalomalate [extracellular] → H+_p+1 [cytoplasm] + 3-oxalomalate [cytoplasm]. 3-Oxalomalate transport via proton symport, no gene assigned. MetaNetX MNXR137067.
- sulphate [extracellular] → sulphate [cytoplasm]. sulfate uniport, encoded by YALI1_F30179g or YALI1_B23237g.
- sulphite [cytoplasm] → sulphite [extracellular]. sulfite transport, encoded by COBRAProtein867.
- taurine [cytoplasm] ⇌ taurine [extracellular]. taurine transport, no gene assigned. Rhea 66328, 66329; MetaNetX MNXR104733.
- H2O [extracellular] ⇌ H2O [cytoplasm]. water diffusion, encoded by YALI1_F01981g.
- 2-isopropylmalate [cytoplasm] ⇌ 2-isopropylmalate [extracellular]. 2-isopropylmalate transport, no gene assigned. MetaNetX MNXR94858.
- 4-aminobenzoate [cytoplasm] ⇌ 4-aminobenzoate [extracellular]. 4-aminobenzoate transport, no gene assigned. MetaNetX MNXR94995.
- 7,8-diaminononanoate [extracellular] ⇌ 7,8-diaminononanoate [cytoplasm]. 7,8-diaminononanoate transport, no gene assigned.
- acetaldehyde [extracellular] ⇌ acetaldehyde [cytoplasm]. acetaldehyde transport, no gene assigned. MetaNetX MNXR95212.
- citrate [extracellular] ⇌ citrate [cytoplasm]. citrate transport, no gene assigned. Rhea 33183, 33184; MetaNetX MNXR96756.
- CO2 [cytoplasm] ⇌ CO2 [extracellular]. CO2 transport, no gene assigned. Rhea 74891, 74892; MetaNetX MNXR96810.
- D-arabinose [extracellular] ⇌ D-arabinose [cytoplasm]. D-arabinose transport, no gene assigned.
- alpha-D-glucosamine 6-phosphate [extracellular] ⇌ alpha-D-glucosamine 6-phosphate [cytoplasm]. D-glucosamine 6-phosphate uniport, no gene assigned. MetaNetX MNXR188089.
- D-glucitol [extracellular] ⇌ D-glucitol [cytoplasm]. D-sorbitol transport, no gene assigned.
- D-xylose [extracellular] ⇌ D-xylose [cytoplasm]. D-xylose transport, no gene assigned. Rhea 78427, 78428; MetaNetX MNXR105270.
- 2'-deoxyadenosine [extracellular] → 2'-deoxyadenosine [cytoplasm]. deoxyadenosine transport, no gene assigned. MetaNetX MNXR189527.
- deoxycytidine [extracellular] → deoxycytidine [cytoplasm]. deoxycytidine transport, no gene assigned.
- 2'-deoxyguanosine [extracellular] → 2'-deoxyguanosine [cytoplasm]. deoxyguanosine transport, no gene assigned. Rhea 76215, 76216; MetaNetX MNXR97324.
- 2'-deoxyinosine [extracellular] → 2'-deoxyinosine [cytoplasm]. deoxyinosine transport, no gene assigned. MetaNetX MNXR97466.
- 2'-deoxyuridine [extracellular] → 2'-deoxyuridine [cytoplasm]. deoxyuridine transport, no gene assigned. MetaNetX MNXR97819.
- dTTP [extracellular] ⇌ dTTP [cytoplasm]. dTTP uniport, no gene assigned. MetaNetX MNXR97810.
- ethanol [cytoplasm] ⇌ ethanol [extracellular]. ethanol transport, no gene assigned. Rhea 35267, 35268; MetaNetX MNXR97980.
- myristate [extracellular] ⇌ myristate [cytoplasm]. myristate (n-C14:0) transport, no gene assigned.
- formate [extracellular] ⇌ formate [cytoplasm]. formate transport, no gene assigned. Rhea 29679, 29680; MetaNetX MNXR99620.
- fumarate [extracellular] ⇌ fumarate [cytoplasm]. formate transport, no gene assigned. Rhea 29679, 29680; MetaNetX MNXR99620.
- glycolaldehyde [extracellular] ⇌ glycolaldehyde [cytoplasm]. glycoaldehyde transport, no gene assigned. MetaNetX MNXR100061.
- glyoxylate [cytoplasm] ⇌ glyoxylate [extracellular]. glyoxylate transport, no gene assigned. Rhea 29723, 29724; MetaNetX MNXR100306.
- guanosine [extracellular] → guanosine [cytoplasm]. guanosine transport, no gene assigned. Rhea 75371, 75372; MetaNetX MNXR188161.
- palmitate [extracellular] ⇌ palmitate [cytoplasm]. hexadecanoate (n-C16:0) transport, no gene assigned.
- palmitoleate [extracellular] ⇌ palmitoleate [cytoplasm]. hexadecenoate (n-C16:1) transport, no gene assigned.
- hypoxanthine [extracellular] ⇌ hypoxanthine [cytoplasm]. hypoxanthine transport, no gene assigned. Rhea 71515, 71516; MetaNetX MNXR191963.
- isoamylol [cytoplasm] ⇌ isoamylol [extracellular]. isoamyl alcohol transport, no gene assigned. MetaNetX MNXR100775.
- L-arabinitol [extracellular] ⇌ L-arabinitol [cytoplasm]. L-arabinitol transport, no gene assigned. MetaNetX MNXR152735.
- L-arabinose [extracellular] ⇌ L-arabinose [cytoplasm]. L-arabinoase transport, no gene assigned. MetaNetX MNXR135734.
- (S)-malate [extracellular] ⇌ (S)-malate [cytoplasm]. L-malate transport, no gene assigned. Rhea 74555, 74556; MetaNetX MNXR101367.
- 2-oxoglutarate [cytoplasm] + (S)-malate [extracellular] ⇌ (S)-malate [cytoplasm] + 2-oxoglutarate [extracellular]. alpha-ketoglutarate/malate transporter, no gene assigned. Rhea 71587, 71588; MetaNetX MNXR95659.
- 2-oxoglutarate [extracellular] ⇌ 2-oxoglutarate [cytoplasm]. 2-oxoglutarate transport, no gene assigned. Rhea 76231, 76232; MetaNetX MNXR95663.
- L-glucitol [extracellular] ⇌ L-glucitol [cytoplasm]. L-sorbitol transport, no gene assigned. MetaNetX MNXR104289.
- L-sorbose [extracellular] ⇌ L-sorbose [cytoplasm]. L-sorbose transport, no gene assigned.
- NMN [extracellular] → NMN [cytoplasm]. NMN transport, no gene assigned.
- oxygen [extracellular] ⇌ oxygen [cytoplasm]. O2 transport, no gene assigned. MetaNetX MNXR102090.
- stearate [extracellular] ⇌ stearate [cytoplasm]. octadecanoate (n-C18:0) transport, no gene assigned.
- oxaloacetate [cytoplasm] ⇌ oxaloacetate [extracellular]. oxaloacetate transport (EC 5.3.2.2), no gene assigned. MetaNetX MNXR102100.
- glutathione disulfide [extracellular] → glutathione disulfide [cytoplasm]. oxidized glutathione uniport, no gene assigned. MetaNetX MNXR100443.
- adenosine 3',5'-bismonophosphate [extracellular] ⇌ adenosine 3',5'-bismonophosphate [cytoplasm]. PAP uniport, no gene assigned. MetaNetX MNXR188619.
- riboflavin [extracellular] → riboflavin [cytoplasm]. riboflavin transport, no gene assigned. Rhea 35015, 35016; MetaNetX MNXR104033.
- D-ribose [extracellular] → D-ribose [cytoplasm]. ribose transporter, no gene assigned. MetaNetX MNXR104036.
- succinate [extracellular] ⇌ succinate [cytoplasm]. succinate transport, no gene assigned. MetaNetX MNXR104619.
- thymidine [extracellular] → thymidine [cytoplasm]. thymidine transport, no gene assigned. Rhea 75363, 75364; MetaNetX MNXR104821.
- 9H-xanthine [extracellular] ⇌ 9H-xanthine [cytoplasm]. xanthine transport, no gene assigned. MetaNetX MNXR156956.
- xanthosine [extracellular] → xanthosine [cytoplasm]. xanthosine transport, no gene assigned. MetaNetX MNXR189028.
- 14-demethyllanosterol [extracellular] ⇌ 14-demethyllanosterol [cytoplasm]. 14-demethyllanosterol transport, no gene assigned.
- ergosta-5,7,22,24(28)-tetraen-3beta-ol [extracellular] ⇌ ergosta-5,7,22,24(28)-tetraen-3beta-ol [cytoplasm]. ergosta-5,7,22,24(28)-tetraen-3beta-ol transport, no gene assigned. MetaNetX MNXR97951.
- octanoate [extracellular] ⇌ octanoate [cytoplasm]. octanoate (n-C8:0) transport, no gene assigned. Rhea 29759, 29760; MetaNetX MNXR99126.
- laurate [extracellular] ⇌ laurate [cytoplasm]. laurate (n-C12:0) transport, no gene assigned.
- butyrate [extracellular] ⇌ butyrate [cytoplasm]. butyrate (n-C4:0) transport, encoded by YALI1_E20016g. Rhea 45248, 45249; MetaNetX MNXR96352.
- hexanoate [extracellular] ⇌ hexanoate [cytoplasm]. hexanoate (n-C6:0) transport, no gene assigned. MetaNetX MNXR100750.
- oleate [extracellular] ⇌ oleate [cytoplasm]. octadecenoate (n-C18:1) transport, no gene assigned.
- decane [extracellular] ⇌ decane [cytoplasm]. decane transport e--c, encoded by YALI1_B03910g or YALI1_C28310g.
- hexadecane [extracellular] ⇌ hexadecane [cytoplasm]. hexadecane transport e--c, encoded by YALI1_B03910g or YALI1_C28310g.
- isocitrate [extracellular] ⇌ isocitrate [cytoplasm]. isocitrate transport, no gene assigned. MetaNetX MNXR100788.
- linoleate [extracellular] ⇌ linoleate [cytoplasm]. octadecenoate (n-C18:1) transport, no gene assigned.
- dodecane [extracellular] ⇌ dodecane [cytoplasm]. dodecane transport e--c, encoded by YALI1_B03910g or YALI1_C28310g.
- erythritol [cytoplasm] ⇌ erythritol [extracellular]. erythritol transport extracellular, no gene assigned. MetaNetX MNXR178796.
- D-mannitol [cytoplasm] ⇌ D-mannitol [extracellular]. mannitol transport extracellular, no gene assigned. Rhea 81355, 81356; MetaNetX MNXR145661.
- D-arabinitol [cytoplasm] ⇌ D-arabinitol [extracellular]. D-Arabitol transport, no gene assigned. MetaNetX MNXR142913.
- H2O + Palatinose → D-glucose + D-fructose in the extracellular. Palatinose hydrolase, no gene assigned.
- D-glucose [extracellular] → D-glucose [cytoplasm]. glucose transport, encoded by YALI1_D01234g or YALI1_D23885g or YALI1_D00094g or YALI1_B02283g or YALI1_E27441g or COBRAProtein735 or YALI1_A02335g or YALI1_A08672g or YALI1_F31381g or YALI1_C23601g or YALI1_C08523g or YALI1_D00376g or YALI1_F09965g or YALI1_F25587g or YALI1_E24245g or YALI1_A14024g or YALI1_F32841g or YALI1_C06222g or YALI1_F24031g or YALI1_B08461g or YALI1_B27645g or YALI1_C12220g or YALI1_B22321g. Rhea 60376, 60377; MetaNetX MNXR198836.
- phosphoenolpyruvate [cytoplasm] + Salicin [extracellular] → pyruvate [cytoplasm] + Salicin-6-phosphate [cytoplasm]. Salicin transport via  proton symport, no gene assigned. MetaNetX MNXR123955.
- D-glucosamine [cytoplasm] ⇌ D-Glucosamine [extracellular]. D-glucosamine transport via diffusion, no gene assigned.
- malonate [extracellular] ⇌ malonate [cytoplasm]. malonate transport, no gene assigned. MetaNetX MNXR158081.
- Dihydroxy-Acetone [cytoplasm] ⇌ Dihydroxy-Acetone [extracellular]. Dihydroxy-Acetone transport, no gene assigned. MetaNetX MNXR97367.
- N-Acetyl-D-Glucosamine [cytoplasm] ⇌ N-Acetyl-D-Glucosamine [extracellular]. N-Acetyl-D-Glucosamine transport, no gene assigned. MetaNetX MNXR192633.
- D-gluconate [extracellular] ⇌ D-gluconate [cytoplasm]. D-gluconate transport via diffusion, no gene assigned. Rhea 76139, 76140; MetaNetX MNXR100210.
- Propanoate [extracellular] ⇌ Propanoate [cytoplasm]. Propanoate transport, no gene assigned. MetaNetX MNXR103094.
- Ala-Gly [extracellular] ⇌ Ala-Gly [cytoplasm]. Ala-Gly transport via proton antiport, no gene assigned. MetaNetX MNXR154534.
- fatty acid [cytoplasm] ⇌ fatty acid [extracellular]. fatty acid transport, no gene assigned. Rhea 45252, 45253; MetaNetX MNXR99092.
- Magnesium [extracellular] ⇌ Magnesium [cytoplasm]. Magnesium transport, encoded by COBRAProtein998.
- Indole 3 acetonitrile [extracellular] → Indole 3 acetonitrile [cytoplasm]. Indole_3_acetonitrile transport, no gene assigned.
- alpha_Aminopropiononitrile [extracellular] → alpha_Aminopropiononitrile [cytoplasm]. alpha_Aminopropiononitrile transport, no gene assigned.
- gamma Amino gamma cyanobutanoate [extracellular] → gamma Amino gamma cyanobutanoate [cytoplasm]. gamma_Amino_gamma_cyanobutanoate transport, no gene assigned.
- pyridoxal [cytoplasm] ⇌ pyridoxal [extracellular]. pyridoxal transport, no gene assigned. Rhea 28462, 28463; MetaNetX MNXR103370.